Generic genome-scale metabolic model of Homo sapiens (QuantitativeBiology/ai-hackathon-humangem): Beta oxidation of unsaturated fatty acids (n-9) (peroxisomal)
Organism: Homo sapiens
38 reactions and 9 genes.

- FAD + palmitoleoyl-CoA <=> FADH2 + trans,cis-hexadeca-2,9-dienoyl-CoA in the peroxisome. medium-chain acyl-CoA dehydrogenase (palmitoleoyl-CoA) (EC 1.3.8.7, 1.3.8.8, 1.3.8.9, 1.3.3.6), encoded by ACOX3 or ACOX1. PMID 1047780, 11135616, 8973539.
- H2O + trans,cis-hexadeca-2,9-dienoyl-CoA => (S)-3-hydroxypalmitoleoyl-CoA in the peroxisome. enoyl-CoA hydratase (trans,cis-hexadeca-2,9-dienoyl-CoA) (EC 4.2.1.17), encoded by HADHA and EHHADH and ECI1 and ECI2. PMID 9920399, 10407780, 9568246, 7923814.
- (S)-3-hydroxypalmitoleoyl-CoA + NAD+ => 3-oxopalmitoleoyl-CoA + H+ + NADH in the peroxisome. 3-hydroxyacyl-CoA dehydrogenase ((S)-3-hydroxypalmitoleoyl-CoA) (EC 1.1.1.35, 1.1.1.211), encoded by ACAA1 and EHHADH and HSD17B4. PMID 7923814, 8319713, 11427448, 9920399.
- 3-oxopalmitoleoyl-CoA + CoA => (7Z)-tetradecenoyl-CoA + acetyl-CoA in the peroxisome. acetyl-CoA C-acyltransferase (3-oxopalmitoleoyl-CoA) (EC 2.3.1.16), encoded by ACAA1 and MYO5B. PMID 7923814, 9920399, 9568246.
- (7Z)-tetradecenoyl-CoA + FAD <=> FADH2 + trans,cis-myristo-2,7-dienoyl-CoA in the peroxisome. medium-chain acyl-CoA dehydrogenase ((7Z)-tetradecenoyl-CoA) (EC 1.3.8.7, 1.3.8.8, 1.3.8.9, 1.3.3.6), encoded by ACOX3 or ACOX1. PMID 1047780, 11135616, 8973539.
- H2O + trans,cis-myristo-2,7-dienoyl-CoA => cis-(3S)-hydroxytetradec-7-enoyl-CoA in the peroxisome. enoyl-CoA hydratase (trans,cis-myristo-2,7-dienoyl-CoA) (EC 4.2.1.17), encoded by HADHA and EHHADH and ECI1 and ECI2. PMID 9568246, 7923814, 9920399, 10407780.
- cis-(3S)-hydroxytetradec-7-enoyl-CoA + NAD+ => 3-oxomyrist-7-enoyl-CoA + H+ + NADH in the peroxisome. 3-hydroxyacyl-CoA dehydrogenase (cis-(3S)-hydroxytetradec-7-enoyl-CoA) (EC 1.1.1.35, 1.1.1.211), encoded by ACAA1 and EHHADH and HSD17B4. PMID 8319713, 11427448, 9920399, 7923814.
- 3-oxomyrist-7-enoyl-CoA + CoA => (5Z)-dodecenoyl-CoA + acetyl-CoA in the peroxisome. acetyl-CoA C-acyltransferase (3-oxomyrist-7-enoyl-CoA) (EC 2.3.1.16), encoded by ACAA1 and MYO5B. PMID 9920399, 9568246, 7923814.
- (2E)-dodecenoyl-CoA <=> (5Z)-dodecenoyl-CoA in the peroxisome. Delta(3)-Delta(2)-enoyl-CoA isomerase ((2E)-dodecenoyl-CoA) (EC 5.3.3.8), encoded by HADHA and EHHADH and ECI1 and ECI2.
- FAD + hexacosenoyl-CoA => FADH2 + trans,cis-2,17-hexacosadienoyl-CoA in the peroxisome. acyl-CoA oxidase (hexacosenoyl-CoA) (EC 1.3.3.6), encoded by ACOX3 or ACOX1.
- H2O + trans,cis-2,17-hexacosadienoyl-CoA => 3(S)-hydroxy-hexacosenoyl-CoA in the peroxisome. enoyl-CoA hydratase (trans,cis-2,17-hexacosadienoyl-CoA) (EC 4.2.1.17), encoded by HADHA and EHHADH and ECI1 and ECI2.
- 3(S)-hydroxy-hexacosenoyl-CoA + NAD+ => 3-oxo-hexacosenoyl-CoA + H+ + NADH in the peroxisome. 3-hydroxyacyl-CoA dehydrogenase (3(S)-hydroxy-hexacosenoyl-CoA) (EC 1.1.1.35, 1.1.1.211), encoded by ACAA1 and EHHADH and HSD17B4.
- 3-oxo-hexacosenoyl-CoA + CoA => (15Z)-tetracosenoyl-CoA + acetyl-CoA in the peroxisome. acetyl-CoA C-acyltransferase (3-oxo-hexacosenoyl-CoA) (EC 2.3.1.16), encoded by ACAA1 and MYO5B.
- (15Z)-tetracosenoyl-CoA + FAD => FADH2 + trans,cis-2,15-tetracosadienoyl-CoA in the peroxisome. acyl-CoA oxidase ((15Z)-tetracosenoyl-CoA) (EC 1.3.3.6), encoded by ACOX3 or ACOX1.
- H2O + trans,cis-2,15-tetracosadienoyl-CoA => 3(S)-hydroxy-cis-15-tetracosaenoyl-CoA in the peroxisome. enoyl-CoA hydratase (trans,cis-2,15-tetracosadienoyl-CoA) (EC 4.2.1.17), encoded by HADHA and EHHADH and ECI1 and ECI2.
- 3(S)-hydroxy-cis-15-tetracosaenoyl-CoA + NAD+ => 3-oxo-cis-15-tetracosaenoyl-CoA + H+ + NADH in the peroxisome. 3-hydroxyacyl-CoA dehydrogenase (3(S)-hydroxy-cis-15-tetracosaenoyl-CoA) (EC 1.1.1.35, 1.1.1.211), encoded by ACAA1 and EHHADH and HSD17B4.
- 3-oxo-cis-15-tetracosaenoyl-CoA + CoA => (13Z)-docosenoyl-CoA + acetyl-CoA in the peroxisome. acetyl-CoA C-acyltransferase (3-oxo-cis-15-tetracosaenoyl-CoA) (EC 2.3.1.16), encoded by ACAA1 and MYO5B.
- (13Z)-docosenoyl-CoA + FAD => FADH2 + trans,cis-2,13-docosadienoyl-CoA in the peroxisome. acyl-CoA oxidase ((13Z)-docosenoyl-CoA) (EC 1.3.3.6), encoded by ACOX3 or ACOX1.
- H2O + trans,cis-2,13-docosadienoyl-CoA => 3(S)-hydroxy-13-cis-docosenoyl-CoA in the peroxisome. enoyl-CoA hydratase (trans,cis-2,13-docosadienoyl-CoA) (EC 4.2.1.17), encoded by HADHA and EHHADH and ECI1 and ECI2.
- 3(S)-hydroxy-13-cis-docosenoyl-CoA + NAD+ => 3-oxo-13cis-docosenoyl-CoA + H+ + NADH in the peroxisome. 3-hydroxyacyl-CoA dehydrogenase (3(S)-hydroxy-13-cis-docosenoyl-CoA) (EC 1.1.1.35, 1.1.1.211), encoded by ACAA1 and EHHADH and HSD17B4.
- 3-oxo-13cis-docosenoyl-CoA + CoA => (11Z)-eicosenoyl-CoA + acetyl-CoA in the peroxisome. acetyl-CoA C-acyltransferase (3-oxo-13cis-docosenoyl-CoA) (EC 2.3.1.16), encoded by ACAA1 and MYO5B.
- (11Z)-eicosenoyl-CoA + FAD => FADH2 + trans,cis-2,11-eicosadienoyl-CoA in the peroxisome. acyl-CoA oxidase ((11Z)-eicosenoyl-CoA) (EC 1.3.3.6), encoded by ACOX3 or ACOX1.
- H2O + trans,cis-2,11-eicosadienoyl-CoA => 3(S)-hydroxy-11-cis-eicosenoyl-CoA in the peroxisome. enoyl-CoA hydratase (trans,cis-2,11-eicosadienoyl-CoA) (EC 4.2.1.17), encoded by HADHA and EHHADH and ECI1 and ECI2.
- 3(S)-hydroxy-11-cis-eicosenoyl-CoA + NAD+ => 3-oxo-11-cis-eicosenoyl-CoA + H+ + NADH in the peroxisome. 3-hydroxyacyl-CoA dehydrogenase (3(S)-hydroxy-11-cis-eicosenoyl-CoA) (EC 1.1.1.35, 1.1.1.211), encoded by ACAA1 and EHHADH and HSD17B4.
- 3-oxo-11-cis-eicosenoyl-CoA + CoA => acetyl-CoA + oleoyl-CoA in the peroxisome. acetyl-CoA C-acyltransferase (3-oxo-11-cis-eicosenoyl-CoA) (EC 2.3.1.16), encoded by ACAA1 and MYO5B.
- FAD + oleoyl-CoA => FADH2 + trans,cis-octadeca-2,9-dienoyl-CoA in the peroxisome. acyl-CoA oxidase (oleoyl-CoA) (EC 1.3.3.6), encoded by ACOX3 or ACOX1.
- H2O + trans,cis-octadeca-2,9-dienoyl-CoA => (S)-3-hydroxyoleyleoyl-CoA in the peroxisome. enoyl-CoA hydratase (trans,cis-octadeca-2,9-dienoyl-CoA) (EC 4.2.1.17), encoded by HADHA and EHHADH and ECI1 and ECI2.
- (S)-3-hydroxyoleyleoyl-CoA + NAD+ => 3-oxooleoyl-CoA + H+ + NADH in the peroxisome. 3-hydroxyacyl-CoA dehydrogenase ((S)-3-hydroxyoleyleoyl-CoA) (EC 1.1.1.35, 1.1.1.211), encoded by ACAA1 and EHHADH and HSD17B4.
- 3-oxooleoyl-CoA + CoA => 7-hexadecenoyl-CoA + acetyl-CoA in the peroxisome. acetyl-CoA C-acyltransferase (3-oxooleoyl-CoA) (EC 2.3.1.16), encoded by ACAA1 and MYO5B.
- 7-hexadecenoyl-CoA + FAD => FADH2 + trans,cis-hexadeca-2,7-dienoyl-CoA in the peroxisome. acyl-CoA oxidase (7-hexadecenoyl-CoA) (EC 1.3.3.6), encoded by ACOX3 or ACOX1. PMID 1047780, 8973539, 11135616.
- H2O + trans,cis-hexadeca-2,7-dienoyl-CoA => (S)-3-hydroxy-7-hexadecenoyl-CoA in the peroxisome. enoyl-CoA hydratase (trans,cis-hexadeca-2,7-dienoyl-CoA) (EC 4.2.1.17), encoded by HADHA and EHHADH and ECI1 and ECI2. PMID 9920399, 10407780, 9568246, 7923814.
- (S)-3-hydroxy-7-hexadecenoyl-CoA + NAD+ => 3-oxo-7-hexadecenoyl-CoA + H+ + NADH in the peroxisome. 3-hydroxyacyl-CoA dehydrogenase ((S)-3-hydroxy-7-hexadecenoyl-CoA) (EC 1.1.1.35, 1.1.1.211), encoded by ACAA1 and EHHADH and HSD17B4. PMID 7923814, 8319713, 11427448, 9920399.
- 3-oxo-7-hexadecenoyl-CoA + CoA => 5-tetradecenoyl-CoA + acetyl-CoA in the peroxisome. acetyl-CoA C-acyltransferase (3-oxo-7-hexadecenoyl-CoA) (EC 2.3.1.16), encoded by ACAA1 and MYO5B. PMID 7923814, 9920399, 9568246.
- 5-tetradecenoyl-CoA + FAD => FADH2 + trans,cis-myristo-2,5-dienoyl-CoA in the peroxisome. acyl-CoA oxidase (5-tetradecenoyl-CoA) (EC 1.3.3.6), encoded by ACOX3 or ACOX1. PMID 1047780, 8973539, 11135616.
- H2O + trans,cis-myristo-2,5-dienoyl-CoA => cis-(3S)-hydroxytetradec-5-enoyl-CoA in the peroxisome. enoyl-CoA hydratase (trans,cis-myristo-2,5-dienoyl-CoA) (EC 4.2.1.17), encoded by HADHA and EHHADH and ECI1 and ECI2. PMID 9568246, 7923814, 9920399, 10407780.
- cis-(3S)-hydroxytetradec-5-enoyl-CoA + NAD+ => 3-oxomyrist-5-enoyl-CoA + H+ + NADH in the peroxisome. 3-hydroxyacyl-CoA dehydrogenase (cis-(3S)-hydroxytetradec-5-enoyl-CoA) (EC 1.1.1.35, 1.1.1.211), encoded by ACAA1 and EHHADH and HSD17B4. PMID 8319713, 11427448, 9920399, 7923814.
- 3-oxomyrist-5-enoyl-CoA + CoA => (3Z)-dodecenoyl-CoA + acetyl-CoA in the peroxisome. acetyl-CoA C-acyltransferase (3-oxomyrist-5-enoyl-CoA) (EC 2.3.1.16), encoded by ACAA1 and MYO5B. PMID 9920399, 9568246, 7923814.
- (2E)-dodecenoyl-CoA <=> (3Z)-dodecenoyl-CoA in the peroxisome. 3-cis-Dodecenoyl-CoA delta3-cis-delta2-trans-isomerase (EC 5.3.3.8), encoded by HADHA and EHHADH and ECI1 and ECI2. PMID 8486162.

Genes: ACOX3, ACOX1, HADHA, EHHADH, ECI1, ECI2, ACAA1, HSD17B4, MYO5B